TCA cycle in an organism or community that the file does not name
Subsystem of 778 (emmaatlls/git_repository_emma), a genome-scale metabolic model of an organism or community that the file does not name. It holds 3 reactions and 5 genes.
The model file names no subsystems; reactions are grouped by the subsystem or pathway that their identifiers have in BiGG, VMH, KEGG or MetaCyc, so a group may be only a fragment of its pathway.

reaction | equation | compartment | EC | gene rule | PMID
PC: Pyruvate carboxylase | ATP + Bicarbonate + Pyruvate -> ADP + H+ + Oxaloacetate + Phosphate | cytosol | 6.4.1.1 | CMBLPF_04059 | -
PDHcr: Pyruvate dehydrogenase (dihydrolipoamide dehydrogenase) reversible | Dihydrolipoamide + NAD+ -> H+ + Lipoamide + NADH | cytosol | 1.8.1.4 | CMBLPF_00475 or CMBLPF_01778 or CMBLPF_03899 | -
AKGDa: Oxoglutarate dehydrogenase (lipoamide) | 2-Oxoglutarate + H+ + Lipoamide <-> CO2 + S Succinyldihydrolipoamide | cytosol | 1.2.4.2 | CMBLPF_03905 | -

Genes: CMBLPF_03905, CMBLPF_04059, CMBLPF_00475, CMBLPF_01778, CMBLPF_03899